RNA degradation - Prochlorococcus marinus subsp. pastoris CCMP1986
KEGG pathway pmm03018
Organism: Prochlorococcus marinus subsp. pastoris CCMP1986 (Prokaryotes > Bacteria > Cyanobacteriota > Prochlorococcus)
Derived from the reference map by orthology, which does not show that the pathway is active here.
Class: Genetic Information Processing > Folding, sorting and degradation

Genes:
PMM1501: S1 RNA binding domain:Ribonuclease E and G [K08300; EC 3.1.26.12]
eno (PMM0208): Enolase [K01689; EC 4.2.1.11]
pnp (PMM1191): polyribonucleotide nucleotidyltransferase [K00962; EC 2.7.7.8]
zam (PMM0847): putative acetazolamide conferring resistance protein Zam [K12573; EC 3.1.13.1]
PMM1101: putative ATP-dependent RNA helicase [K05592; EC 5.6.2.7]
PMM1652: conserved hypothetical protein [K12574; EC 3.1.-.-]
dnaK (PMM0897): Molecular chaperone DnaK, heat shock protein hsp70 [K04043]
dnaK2 (PMM1704): Molecular chaperone DnaK2, heat shock protein hsp70-2 [K04043]
groEL2 (PMM0452): GroEL2 protein (Chaperonin cpn60 2) [K04077; EC 5.6.1.7]
groEL (PMM1436): GroEL protein (Chaperonin cpn60) [K04077; EC 5.6.1.7]
ppk (PMM1696): putative Polyphosphate kinase [K00937; EC 2.7.4.1]
PMM0303: tRNA nucleotidyltransferase/poly(A) polymerase [K00970; EC 2.7.7.19]
